Lactobacillus plantarum strain RI-190 (Tjmoutinho/Lactobacillus): Reactions with no subsystem (part 1 of 2)
Organism: Lactiplantibacillus plantarum
276 reactions and 238 genes.

reaction | equation | compartment | EC | gene rule | PMID
rxn00390_c: N-Acyl-L-aspartate amidohydrolase | H2O + N-Acyl-L-aspartate <=> L-Aspartate + Carboxylic acid | cytosol | 3.5.1.15 | 1590_._361_._peg_._1649 | -
rxn12637_c: aminopeptidase | H2O + gly-asp-L <=> Glycine + L-Aspartate | cytosol | 3.4.13.18 | 1590_._361_._peg_._1410 or 1590_._361_._peg_._2040 | -
rxn12846_c: Gly-Phe aminopeptidase | H2O + Gly-Phe <=> Glycine + L-Phenylalanine | cytosol | 3.4.11.2 | 1590_._361_._peg_._1410 or 1590_._361_._peg_._2040 | -
rxn12641_c: aminopeptidase | H2O + L-alanylglycine <=> Glycine + L-Alanine | cytosol | 3.4.13.18 | 1590_._361_._peg_._1410 or 1590_._361_._peg_._2040 | -
rxn12847_c: Gly-Try aminopeptidase | H2O + Gly-Tyr <=> Glycine + L-Tyrosine | cytosol | 3.4.11.2 | 1590_._361_._peg_._1410 or 1590_._361_._peg_._2040 | -
rxn12646_c: aminopeptidase | H2O + Gly-Gln <=> Glycine + L-Glutamine | cytosol | 3.4.13.18 | 1590_._361_._peg_._1410 or 1590_._361_._peg_._2040 | -
rxn12844_c: Gly-Cys aminopeptidase | H2O + Gly-Cys <=> Glycine + L-Cysteine | cytosol | 3.4.11.2 | 1590_._361_._peg_._1410 or 1590_._361_._peg_._2040 | -
rxn12634_c: methionyl aminopeptidase | H2O + gly-glu-L <=> L-Glutamate + Glycine | cytosol | - | 1590_._361_._peg_._1410 or 1590_._361_._peg_._2040 | -
rxn01210_c: 10-Formyltetrahydrofolate:L-glutamate ligase (ADP-forming) | ATP + L-Glutamate + 10-Formyltetrahydrofolate => ADP + Phosphate + H+ + 10-Formyl-THF-L-glutamate | cytosol | 6.3.2.12, 6.3.2.17 | (1590_._361_._peg_._1959 or 1590_._361_._peg_._2326) and (1590_._361_._peg_._1959 or 1590_._361_._peg_._2326) | -
rxn12640_c: methionyl aminopeptidase | H2O + ala-L-glu-L <=> L-Glutamate + L-Alanine | cytosol | - | 1590_._361_._peg_._1410 or 1590_._361_._peg_._2040 | -
rxn02339_c: 4-Hydroxy-L-glutamate:2-oxoglutarate aminotransferase | 2-Oxoglutarate + 4-Hydroxy-L-glutamate <=> L-Glutamate + 4-Hydroxy-2-oxoglutarate | cytosol | 2.6.1.23 | 1590_._361_._peg_._1061 or 1590_._361_._peg_._1120 or 1590_._361_._peg_._1596 or 1590_._361_._peg_._1597 or 1590_._361_._peg_._2205 or 1590_._361_._peg_._848 or 1590_._361_._peg_._850 | -
rxn00181_c: ATP:L-glutamate 1-phosphotransferase | ATP + L-Glutamate + H+ <=> ADP + L-Glutamyl 1-phosphate | cytosol | 2.7.2.13 | 1590_._361_._peg_._67 | -
bio1: GramPositiveBiomass auto biomass | 41.2914 ATP + 0.00793966 NAD + 0.00793966 NADP + 0.00793966 CoA + 0.00793966 FAD + 0.00793966 Pyridoxal phosphate + 0.00793966 S-Adenosyl-L-methionine + 0.261005 L-Glutamate + 0.00793966 Heme + 0.00793966 Mn2+ + 0.409331 Glycine + 0.00793966 Zn2+ + 0.267561 L-Alanine + 0.0424026 GTP + 0.323695 L-Lysine + 0.148326 L-Aspartate + 0.00793966 GSH + 0.00793966 Sulfate + 0.193398 L-Arginine + 0.0261242 CTP + 0.261005 L-Glutamine + 0.216753 L-Serine + 0.00793966 TPP + 0.00793966 Cu2+ + 0.113498 L-Methionine + 0.0282247 UTP + 0.00793966 Ca2+ + 0.0544956 L-Tryptophan + 0.176189 L-Phenylalanine + 41.257 H+ + 0.11104 L-Tyrosine + 0.056954 L-Cysteine + 0.00793966 Tetrahydrofolate + 0.00793966 Cl- + 0.34746 L-Leucine + 0.0149048 dATP + 0.00793966 Putrescine + 0.0819482 L-Histidine + 0.161028 L-Proline + 0.148326 L-Asparagine + 0.00793966 Co2+ + 0.307716 L-Valine + 0.186842 L-Threonine + 0.00793966 Calomide + 0.00793966 10-Formyltetrahydrofolate + 0.00793966 K+ + 0.00793966 Riboflavin + 0.0119701 dGTP + 0.00793966 Mg + 0.00793966 Spermidine + 0.270429 L-Isoleucine + 0.00793966 5-Methyltetrahydrofolate + 0.0119701 dCTP + 0.0149048 TTP + 0.00793966 Siroheme + 0.00180606 Bactoprenyl diphosphate + 0.00793966 Fe2+ + 0.00793966 fe3 + 0.00180606 tcam + 0.00793966 ACP + 0.00793966 2-Demethylmenaquinone 8 + 0.00793966 Menaquinone 8 + 0.00858713 phosphatidylethanolamine dioctadecanoyl + 0.00858713 Phosphatidylglycerol dioctadecanoyl + 0.00793966 Ubiquinone-8 + 0.00180606 Peptidoglycan polymer (n subunits) + 0.00180606 glycerol teichoic acid (n=45), linked, unsubstituted + 0.00180606 glycerol teichoic acid (n=45), linked, D-ala substituted + 0.00180606 glycerol teichoic acid (n=45), linked, glucose substituted + 0.00858713 Diisoheptadecanoylphosphatidylethanolamine + 0.00858713 Dianteisoheptadecanoylphosphatidylethanolamine + 0.00858713 Diisoheptadecanoylphosphatidylglycerol + 0.00858713 Dianteisoheptadecanoylphosphatidylglycerol + 0.00180606 Stearoyllipoteichoic acid (n=24), linked, unsubstituted + 0.00180606 Isoheptadecanoyllipoteichoic acid (n=24), linked, unsubstituted + 0.00180606 Anteisoheptadecanoyllipoteichoic acid (n=24), linked, unsubstituted + 0.00180606 Stearoyllipoteichoic acid (n=24), linked, glucose substituted + 0.00180606 Isoheptadecanoyllipoteichoic acid (n=24), linked, glucose substituted + 0.00180606 Anteisoheptadecanoyllipoteichoic acid (n=24), linked, glucose substituted + 0.00180606 Stearoyllipoteichoic acid (n=24), linked, N-acetyl-D-glucosamine + 0.00180606 Isoheptadecanoyllipoteichoic acid (n=24), linked, N-acetyl-D-glucosamine + 0.00180606 Anteisoheptadecanoyllipoteichoic acid (n=24), linked, N-acetyl-D-glucosamine + 0.00180606 Stearoyllipoteichoic acid (n=24), linked, D-alanine substituted + 0.00180606 Isoheptadecanoyllipoteichoic acid (n=24), linked, D-alanine substituted + 0.00180606 Anteisoheptadecanoyllipoteichoic acid (n=24), linked, D-alanine substituted + 0.00858713 Stearoylcardiolipin (B. subtilis) + 0.00858713 Isoheptadecanoylcardiolipin (B. subtilis) + 0.00858713 Anteisoheptadecanoylcardiolipin (B. subtilis) + Protein biosynthesis + DNA replication + RNA transcription => 45.354 H2O + 41.257 ADP + 41.2491 Phosphate + 0.184896 PPi + 0.00793966 Dimethylbenzimidazole + 0.00793966 Cobinamide + Biomass + 0.00793966 apo-ACP + 0.00722423 Peptidoglycan polymer (n-1 subunits) | cytosol | - | - | -
rxn10195_c: Teichoic acid (glucose substituted) export | Prenol-45n teichoic acid-glucose substituted + Peptidoglycan polymer (n-1 subunits) <=> H+ + Undecaprenylphosphate + glycerol teichoic acid (n=45), linked, glucose substituted | cytosol | 3.6.3.40 | 1590_._361_._peg_._1489 and 1590_._361_._peg_._1490 | -
rxn10194_c: Teichoic acid (unsubstituted) export | Prenol-45n teichoic acid + Peptidoglycan polymer (n-1 subunits) <=> H+ + Undecaprenylphosphate + glycerol teichoic acid (n=45), linked, unsubstituted | cytosol | 3.6.3.40 | 1590_._361_._peg_._1489 and 1590_._361_._peg_._1490 | -
rxn10196_c: Teichoic acid (D-alanine substituted) export | Prenol-45n teichoic acid-alanine substituted + Peptidoglycan polymer (n-1 subunits) <=> H+ + Undecaprenylphosphate + glycerol teichoic acid (n=45), linked, D-ala substituted | cytosol | 3.6.3.40 | 1590_._361_._peg_._1489 and 1590_._361_._peg_._1490 | -
rxn10199_c: Peptidoglycan subunit synthesis | Undecaprenyl-diphospho-N-acetylmuramoyl--N-acetylglucosamine-L-ala-D-glu-meso-2-6-diaminopimeloyl-D-ala-D-ala + Peptidoglycan polymer (n-1 subunits) <=> Bactoprenyl diphosphate + Peptidoglycan polymer (n subunits) | cytosol | - | 1590_._361_._peg_._1131 or 1590_._361_._peg_._853 | -
rxn12644_c: methionyl aminopeptidase | H2O + ala-L-Thr-L <=> L-Alanine + L-Threonine | cytosol | - | 1590_._361_._peg_._1410 or 1590_._361_._peg_._2040 | -
rxn12639_c: aminopeptidase | H2O + Ala-Gln <=> L-Alanine + L-Glutamine | cytosol | 3.4.13.18 | 1590_._361_._peg_._1410 or 1590_._361_._peg_._2040 | -
rxn12633_c: aminopeptidase | H2O + ala-L-asp-L <=> L-Alanine + L-Aspartate | cytosol | 3.4.13.18 | 1590_._361_._peg_._1410 or 1590_._361_._peg_._2040 | -
rxn12642_c: aminopeptidase | H2O + Ala-His <=> L-Alanine + L-Histidine | cytosol | 3.4.13.18 | 1590_._361_._peg_._1410 or 1590_._361_._peg_._2040 | -
rxn12636_c: methionyl aminopeptidase | H2O + H+ + met-L-ala-L <=> L-Alanine + L-Methionine | cytosol | - | 1590_._361_._peg_._1410 or 1590_._361_._peg_._2040 | -
rxn12635_c: aminopeptidase | H2O + Gly-Met <=> Glycine + L-Methionine | cytosol | 3.4.13.18 | 1590_._361_._peg_._1410 or 1590_._361_._peg_._2040 | -
rxn12845_c: Gly-Leu aminopeptidase | H2O + Gly-Leu <=> Glycine + L-Leucine | cytosol | 3.4.11.2 | 1590_._361_._peg_._1410 or 1590_._361_._peg_._2040 | -
rxn03094_c: Glycodeoxycholate amidohydrolase | H2O + Glycodeoxycholate <=> Glycine + Deoxycholate | cytosol | 3.5.1.24 | 1590_._361_._peg_._494 | -
rxn12645_c: methionyl aminopeptidase | H2O + gly-asn-L <=> Glycine + L-Asparagine | cytosol | - | 1590_._361_._peg_._1410 or 1590_._361_._peg_._2040 | -
rxn03095_c: Taurodeoxycholate amidohydrolase | H2O + Taurodeoxycholate <=> Taurine + Deoxycholate | cytosol | 3.5.1.24 | 1590_._361_._peg_._494 | -
rxn00859_c: L-Histidinol:NAD+ oxidoreductase | H2O + 2 NAD + L-Histidinol <=> 2 NADH + 3 H+ + L-Histidine | cytosol | 1.1.1.23 | 1590_._361_._peg_._1692 | -
rxn09310_c: thiazole phosphate synthesis | ATP + L-Tyrosine + L-Cysteine + 1-deoxy-D-xylulose5-phosphate => H2O + CO2 + PPi + AMP + L-Alanine + 2 H+ + 4-Methyl-5--2-phosphoethyl-thiazole + 4-Hydroxy-benzylalcohol | cytosol | - | 1590_._361_._peg_._2098 | -
rxn01816_c: O-Succinyl-L-homoserine succinate-lyase (adding cysteine) | Succinate + H+ + Cystathionine <=> L-Cysteine + O-Succinyl-L-homoserine | cytosol | 2.5.1.48 | 1590_._361_._peg_._1634 | -
rxn06062_c: O-Acylcarnitine acylhydrolase | H2O + O-Acylcarnitine <=> Carboxylic acid + H+ + Carnitine | cytosol | 3.1.1.28 | 1590_._361_._peg_._2292 | -
rxn07056_c: rxn07056 | H2O + Amide <=> NH3 + Carboxylic acid | cytosol | 3.5.1.1, 3.5.1.12, 3.5.1.19 | 1590_._361_._peg_._1683 or 1590_._361_._peg_._2483 or 1590_._361_._peg_._2797 | -
rxn10298_c: palmitoyl-lipoteichoic acid synthesis (n=24), linked, glucose substituted | 24 UDP-glucose + Palmitoyllipoteichoic acid (n=24), linked, unsubstituted <=> 24 UDP + Palmitoyllipoteichoic acid (n=24), linked, glucose substituted | cytosol | 2.4.1.52 | 1590_._361_._peg_._1284 or 1590_._361_._peg_._1291 or 1590_._361_._peg_._1292 or 1590_._361_._peg_._1293 or 1590_._361_._peg_._1294 or 1590_._361_._peg_._1295 | -
rxn05457_c: [Acyl-carrier-protein] acetyltransferase | CoA + Myristoyl-ACP <=> Myristoyl-CoA + ACP | cytosol | - | 1590_._361_._peg_._1543 | -
rxn05459_c: stearyl-ACP:[acyl-carrier-protein] transferase | CoA + H+ + Octodecanoyl-ACP <=> strcoa + ACP | cytosol | 2.3.1.3 | 1590_._361_._peg_._1543 | -
rxn05453_c: 13-methyl-tetra-decanoyl-ACP:[acyl-carrier-protein] transferase | CoA + 2 H+ + 13-methyl-tetra-decanoyl-ACP <=> fa3coa + ACP | cytosol | 2.3.1.0 | 1590_._361_._peg_._1543 | -
rxn05358_c: 2-methylbutanoyl-CoA:[acyl-carrier-protein] transferase | 2-Methylbutyryl-CoA + ACP <=> CoA + H+ + 2-methylbutyryl-ACP | cytosol | 2.3.1.0 | 1590_._361_._peg_._1543 | -
rxn05359_c: 4-methyl-3-oxo-hexanoyl-ACP:malonyl-[acyl-carrier-protein] C-acyltransferase (decarboxylating) | Malonyl-acyl-carrierprotein- + 2-methylbutyryl-ACP => CO2 + ACP + 4-methyl-3-oxo-hexanoyl-ACP | cytosol | 2.3.1.0 | (1590_._361_._peg_._1545 or 1590_._361_._peg_._193) and 1590_._361_._peg_._1541 | -
rxn05408_c: 2-methylpropionyl-CoA:[acyl-carrier-protein] transferase | Isobutyryl-CoA + ACP <=> CoA + H+ + isobutyryl-ACP | cytosol | 2.3.1.0 | 1590_._361_._peg_._1543 | -
rxn05409_c: 2-methylpropionyl-ACP:malonyl-[acyl-carrier-protein] C-acyltransferase (decarboxylating) | Malonyl-acyl-carrierprotein- + isobutyryl-ACP => CO2 + ACP + 4-methyl-3-oxo-pentanoyl-ACP | cytosol | 2.3.1.0 | (1590_._361_._peg_._1545 or 1590_._361_._peg_._193) and 1590_._361_._peg_._1541 | -
rxn05452_c: 14-methyl-hexa-decanoyl-ACP:[acyl-carrier-protein] transferase | CoA + 2 H+ + 14-methyl-hexa-decanoyl-ACP <=> fa12coa + ACP | cytosol | 2.3.1.0 | 1590_._361_._peg_._1543 | -
rxn10206_c: anteisoheptadecanoyl-glycerol-3-phosphate O-acyltransferase | Glycerol-3-phosphate + fa12coa => CoA + 1-anteisoheptadecanoyl-sn-glycerol 3-phosphate | cytosol | 2.3.1.15 | - | -
rxn10215_c: anteisoheptadecanoyl-1-acylglycerol-3-phosphate O-acyltransferase | fa12coa + 1-anteisoheptadecanoyl-sn-glycerol 3-phosphate => CoA + H+ + 1,2-dianteisoheptadecanoyl-sn-glycerol 3-phosphate | cytosol | 2.3.1.51 | - | -
rxn10221_c: anteisoheptadecanoyl-phosphatidate cytidylyltransferase | CTP + 1,2-dianteisoheptadecanoyl-sn-glycerol 3-phosphate <=> PPi + H+ + CDP-1,2-dianteisoheptadecanoylglycerol | cytosol | 2.7.7.41 | 1590_._361_._peg_._539 | -
rxn10260_c: anteisoheptadecanoyl-CDPdiacylglycerol:sn-glycerol-3-phosphate 3-phosphatidyltransferase | Glycerol-3-phosphate + CDP-1,2-dianteisoheptadecanoylglycerol <=> CMP + Dianteisoheptadecanoylphosphatidylglycerophosphate | cytosol | 2.7.8.5 | 1590_._361_._peg_._2310 | -
rxn10266_c: anteisoheptadecanoyl-Phosphatidylglycerophosphate phosphohydrolase | H2O + Dianteisoheptadecanoylphosphatidylglycerophosphate => Phosphate + H+ + Dianteisoheptadecanoylphosphatidylglycerol | cytosol | 3.1.3.27 | - | -
rxn10338_c: anteisoheptadecanoyl-cardiolipin synthase | 2 Dianteisoheptadecanoylphosphatidylglycerol => Glycerol + Anteisoheptadecanoylcardiolipin (B. subtilis) | cytosol | - | - | -
rxn08669_c: Glycerophosphodiester phosphodiesterase (Glycerophosphoglycerol) | H2O + Glycerophosphoglycerol <=> H+ + Glycerol-3-phosphate + Glycerol | cytosol | 3.1.4.46 | 1590_._361_._peg_._1310 or 1590_._361_._peg_._1674 or 1590_._361_._peg_._2055 | -
rxn10262_c: isopentadecanoyl-CDPdiacylglycerol:sn-glycerol-3-phosphate 3-phosphatidyltransferase | Glycerol-3-phosphate + CDP-1,2-diisopentadecanoylglycerol <=> CMP + Diisopentadecanoylphosphatidylglycerophosphate | cytosol | 2.7.8.5 | 1590_._361_._peg_._2310 | -
rxn10263_c: anteisopentadecanoyl-CDPdiacylglycerol:sn-glycerol-3-phosphate 3-phosphatidyltransferase | Glycerol-3-phosphate + CDP-1,2-dianteisopentadecanoylglycerol <=> CMP + Dianteisopentadecanoylphosphatidylglycerophosphate | cytosol | 2.7.8.5 | 1590_._361_._peg_._2310 | -
rxn09111_c: Phosphatidylglycerol synthase (n-C16:0) | Glycerol-3-phosphate + CDP-1,2-dihexadecanoylglycerol <=> CMP + Phosphatidylglycerophosphate dihexadecanoyl | cytosol | 2.7.8.5 | 1590_._361_._peg_._2310 | -
rxn09114_c: Phosphatidylglycerol synthase (n-C18:1) | Glycerol-3-phosphate + CDP-1,2-dioctadec-11-enoylglycerol <=> CMP + Phosphatidylglycerophosphate dioctadec-11-enoyl | cytosol | 2.7.8.5 | 1590_._361_._peg_._2310 | -
rxn10264_c: isohexadecanoyl-CDPdiacylglycerol:sn-glycerol-3-phosphate 3-phosphatidyltransferase | Glycerol-3-phosphate + CDP-1,2-diisohexadecanoylglycerol <=> CMP + Diisohexadecanoylphosphatidylglycerophosphate | cytosol | 2.7.8.5 | 1590_._361_._peg_._2310 | -
rxn09113_c: Phosphatidylglycerol synthase (n-C18:0) | Glycerol-3-phosphate + CDP-1,2-dioctadecanoylglycerol <=> CMP + Phosphatidylglycerophosphate dioctadecanoyl | cytosol | 2.7.8.5 | 1590_._361_._peg_._2310 | -
rxn09110_c: Phosphatidylglycerol synthase (n-C14:1) | Glycerol-3-phosphate + CDP-1,2-ditetradec-7-enoylglycerol <=> CMP + Phosphatidylglycerophosphate ditetradec-7-enoyl | cytosol | 2.7.8.5 | 1590_._361_._peg_._2310 | -
rxn09109_c: Phosphatidylglycerol synthase (n-C14:0) | Glycerol-3-phosphate + CDP-1,2-ditetradecanoylglycerol <=> CMP + Phosphatidylglycerophosphate ditetradecanoyl | cytosol | 2.7.8.5 | 1590_._361_._peg_._2310 | -
rxn10259_c: isoheptadecanoyl-CDPdiacylglycerol:sn-glycerol-3-phosphate 3-phosphatidyltransferase | Glycerol-3-phosphate + CDP-1,2-diisoheptadecanoylglycerol <=> CMP + Diisoheptadecanoylphosphatidylglycerophosphate | cytosol | 2.7.8.5 | 1590_._361_._peg_._2310 | -
rxn10265_c: isoheptadecanoyl-Phosphatidylglycerophosphate phosphohydrolase | H2O + Diisoheptadecanoylphosphatidylglycerophosphate => Phosphate + H+ + Diisoheptadecanoylphosphatidylglycerol | cytosol | 3.1.3.27 | - | -
rxn10337_c: isoheptadecanoyl-cardiolipin synthase | 2 Diisoheptadecanoylphosphatidylglycerol => Glycerol + Isoheptadecanoylcardiolipin (B. subtilis) | cytosol | - | - | -
rxn10261_c: isotetradecanoyl-CDPdiacylglycerol:sn-glycerol-3-phosphate 3-phosphatidyltransferase | Glycerol-3-phosphate + CDP-1,2-diisotetradecanoylglycerol <=> CMP + Diisotetradecanoylphosphatidylglycerophosphate | cytosol | 2.7.8.5 | 1590_._361_._peg_._2310 | -
rxn09108_c: Phosphatidylglycerol synthase (n-C12:0) | Glycerol-3-phosphate + CDP-1,2-didodecanoylglycerol <=> CMP + Phosphatidylglycerophosphate didodecanoyl | cytosol | 2.7.8.5 | 1590_._361_._peg_._2310 | -
rxn09112_c: Phosphatidylglycerol synthase (n-C16:1) | Glycerol-3-phosphate + CDP-1,2-dihexadec-9-enoylglycerol <=> CMP + Phosphatidylglycerophosphate dihexadec-9-enoyl | cytosol | 2.7.8.5 | 1590_._361_._peg_._2310 | -
rxn08822_c: Lysophospholipase L2 (2-acylglycerophosphotidate, n-C18:0) | 2 H+ + Glycerol-3-phosphate + ocdca => H2O + 2-octadecanoyl-sn-glycerol 3-phosphate | cytosol | 3.1.1.5 | - | -
rxn09128_c: Phospholipase A1 (phosphatidate, n-C18:0) (periplasm) | H+ + ocdca + 2-octadecanoyl-sn-glycerol 3-phosphate => H2O + 1,2-dioctadecanoyl-sn-glycerol 3-phosphate | cytosol | 3.1.1.32 | - | -
rxn08311_c: CDP-diacylglycerol synthetase (n-C18:0) | CTP + 1,2-dioctadecanoyl-sn-glycerol 3-phosphate <=> PPi + H+ + CDP-1,2-dioctadecanoylglycerol | cytosol | 2.7.7.41 | 1590_._361_._peg_._539 | -
rxn09067_c: Phosphatidate phosphatase (n-C18:0) | H2O + 1,2-dioctadecanoyl-sn-glycerol 3-phosphate => Phosphate + H+ + 1,2-Diacyl-sn-glycerol dioctadecanoyl | cytosol | 3.1.3.4 | - | -
rxn10282_c: stearoyl-UDP-glucosyltransferase (monoglucosyl) | UDP-glucose + 1,2-Diacyl-sn-glycerol dioctadecanoyl => UDP + Monoglucosyl-1,2 distearoylglycerol | cytosol | - | - | -
rxn10273_c: stearoyl-UDP-glucosyltransferase (diglucosyl) | UDP-glucose + Monoglucosyl-1,2 distearoylglycerol => UDP + Diglucosyl-1,2 distearoylglycerol | cytosol | - | - | -
rxn10291_c: stearoyl-lipoteichoic acid synthesis (n=24), linked, unsubstituted | 24 CDPglycerol + Diglucosyl-1,2 distearoylglycerol => 24 CMP + 24 H+ + Stearoyllipoteichoic acid (n=24), linked, unsubstituted | cytosol | 2.7.8.12 | - | -
rxn10300_c: stearoyl-lipoteichoic acid synthesis (n=24), linked, glucose substituted | 24 UDP-glucose + Stearoyllipoteichoic acid (n=24), linked, unsubstituted <=> 24 UDP + Stearoyllipoteichoic acid (n=24), linked, glucose substituted | cytosol | 2.4.1.52 | 1590_._361_._peg_._1284 or 1590_._361_._peg_._1291 or 1590_._361_._peg_._1292 or 1590_._361_._peg_._1293 or 1590_._361_._peg_._1294 or 1590_._361_._peg_._1295 | -
rxn10318_c: stearoyl-lipoteichoic acid synthesis (n=24), unlinked, D-alanine substituted | 24 ATP + 24 D-Alanine + Stearoyllipoteichoic acid (n=24), linked, unsubstituted => 24 PPi + 24 AMP + 48 H+ + Stearoyllipoteichoic acid (n=24), linked, D-alanine substituted | cytosol | - | 1590_._361_._peg_._509 | -
rxn10309_c: stearoyl-lipoteichoic acid synthesis (n=24), linked, N-acetylglucosamine substituted | 24 UDP-N-acetylglucosamine + Stearoyllipoteichoic acid (n=24), linked, unsubstituted => 24 UDP + Stearoyllipoteichoic acid (n=24), linked, N-acetyl-D-glucosamine | cytosol | 2.7.8.- | - | -
rxn10205_c: isoheptadecanoyl-glycerol-3-phosphate O-acyltransferase | Glycerol-3-phosphate + fa11coa => CoA + 1-isoheptadecanoyl-sn-glycerol 3-phosphate | cytosol | 2.3.1.15 | - | -
rxn10214_c: isoheptadecanoyl-1-acylglycerol-3-phosphate O-acyltransferase | fa11coa + 1-isoheptadecanoyl-sn-glycerol 3-phosphate => CoA + H+ + 1,2-diisoheptadecanoyl-sn-glycerol 3-phosphate | cytosol | 2.3.1.51 | - | -
rxn10220_c: isoheptadecanoyl-phosphatidate cytidylyltransferase | CTP + 1,2-diisoheptadecanoyl-sn-glycerol 3-phosphate <=> PPi + H+ + CDP-1,2-diisoheptadecanoylglycerol | cytosol | 2.7.7.41 | 1590_._361_._peg_._539 | -
rxn10226_c: isoheptadecanoyl-CDPdiacylglycerol-serine O-phosphatidyltransferase | L-Serine + CDP-1,2-diisoheptadecanoylglycerol => CMP + 2 H+ + Diisoheptadecanoylphosphatidylserine | cytosol | 2.7.8.8 | - | -
rxn10232_c: isoheptadecanoyl-phosphatidylserine decarboxylase | 2 H+ + Diisoheptadecanoylphosphatidylserine => CO2 + Diisoheptadecanoylphosphatidylethanolamine | cytosol | 4.1.1.65 | - | -
rxn10238_c: isoheptadecanoyl-phosphatidic acid phosphatase | H2O + 1,2-diisoheptadecanoyl-sn-glycerol 3-phosphate => Phosphate + H+ + 1,2-Diisoheptadecanoyl-sn-glycerol | cytosol | 3.1.3.4 | - | -
rxn10283_c: isoheptadecanoyl-UDP-glucosyltransferase (monoglucosyl) | UDP-glucose + 1,2-Diisoheptadecanoyl-sn-glycerol => UDP + Monoglucosyl-1,2 diisoheptadecanoylglycerol | cytosol | - | - | -
rxn10274_c: isoheptadecanoyl-UDP-glucosyltransferase (diglucosyl) | UDP-glucose + Monoglucosyl-1,2 diisoheptadecanoylglycerol => UDP + Diglucosyl-1,2 diisoheptadecanoylglycerol | cytosol | - | - | -
rxn10292_c: isoheptadecanoyl-lipoteichoic acid synthesis (n=24), linked, unsubstituted | 24 CDPglycerol + Diglucosyl-1,2 diisoheptadecanoylglycerol => 24 CMP + 24 H+ + Isoheptadecanoyllipoteichoic acid (n=24), linked, unsubstituted | cytosol | 2.7.8.12 | - | -
rxn10301_c: isoheptadecanoyl-lipoteichoic acid synthesis (n=24), linked, glucose substituted | 24 UDP-glucose + Isoheptadecanoyllipoteichoic acid (n=24), linked, unsubstituted <=> 24 UDP + Isoheptadecanoyllipoteichoic acid (n=24), linked, glucose substituted | cytosol | 2.4.1.52 | 1590_._361_._peg_._1284 or 1590_._361_._peg_._1291 or 1590_._361_._peg_._1292 or 1590_._361_._peg_._1293 or 1590_._361_._peg_._1294 or 1590_._361_._peg_._1295 | -
rxn10319_c: isoheptadecanoyl-lipoteichoic acid synthesis (n=24), unlinked, D-alanine substituted | 24 ATP + 24 D-Alanine + Isoheptadecanoyllipoteichoic acid (n=24), linked, unsubstituted => 24 PPi + 24 AMP + 48 H+ + Isoheptadecanoyllipoteichoic acid (n=24), linked, D-alanine substituted | cytosol | - | 1590_._361_._peg_._509 | -
rxn10310_c: isoheptadecanoyl-lipoteichoic acid synthesis (n=24), linked, N-acetylglucosamine substituted | 24 UDP-N-acetylglucosamine + Isoheptadecanoyllipoteichoic acid (n=24), linked, unsubstituted => 24 UDP + Isoheptadecanoyllipoteichoic acid (n=24), linked, N-acetyl-D-glucosamine | cytosol | 2.7.8.- | - | -
rxn10227_c: anteisoheptadecanoyl-CDPdiacylglycerol-serine O-phosphatidyltransferase | L-Serine + CDP-1,2-dianteisoheptadecanoylglycerol => CMP + 2 H+ + Dianteisoheptadecanoylphosphatidylserine | cytosol | 2.7.8.8 | - | -
rxn10233_c: anteisoheptadecanoyl-phosphatidylserine decarboxylase | 2 H+ + Dianteisoheptadecanoylphosphatidylserine => CO2 + Dianteisoheptadecanoylphosphatidylethanolamine | cytosol | 4.1.1.65 | - | -
rxn10239_c: anteisoheptadecanoyl-phosphatidic acid phosphatase | H2O + 1,2-dianteisoheptadecanoyl-sn-glycerol 3-phosphate => Phosphate + H+ + 1,2-Dianteisoheptadecanoyl-sn-glycerol | cytosol | 3.1.3.4 | - | -
rxn10284_c: anteisoheptadecanoyl-UDP-glucosyltransferase (monoglucosyl) | UDP-glucose + 1,2-Dianteisoheptadecanoyl-sn-glycerol => UDP + Monoglucosyl-1,2 dianteisoheptadecanoylglycerol | cytosol | - | - | -
rxn10275_c: anteisoheptadecanoyl-UDP-glucosyltransferase (diglucosyl) | UDP-glucose + Monoglucosyl-1,2 dianteisoheptadecanoylglycerol => UDP + Diglucosyl-1,2 dianteisoheptadecanoylglycerol | cytosol | - | - | -
rxn10293_c: anteisoheptadecanoyl-lipoteichoic acid synthesis (n=24), linked, unsubstituted | 24 CDPglycerol + Diglucosyl-1,2 dianteisoheptadecanoylglycerol => 24 CMP + 24 H+ + Anteisoheptadecanoyllipoteichoic acid (n=24), linked, unsubstituted | cytosol | 2.7.8.12 | - | -
rxn10302_c: anteisoheptadecanoyl-lipoteichoic acid synthesis (n=24), linked, glucose substituted | 24 UDP-glucose + Anteisoheptadecanoyllipoteichoic acid (n=24), linked, unsubstituted <=> 24 UDP + Anteisoheptadecanoyllipoteichoic acid (n=24), linked, glucose substituted | cytosol | 2.4.1.52 | 1590_._361_._peg_._1284 or 1590_._361_._peg_._1291 or 1590_._361_._peg_._1292 or 1590_._361_._peg_._1293 or 1590_._361_._peg_._1294 or 1590_._361_._peg_._1295 | -
rxn10320_c: anteisoheptadecanoyl-lipoteichoic acid synthesis (n=24), unlinked, D-alanine substituted | 24 ATP + 24 D-Alanine + Anteisoheptadecanoyllipoteichoic acid (n=24), linked, unsubstituted => 24 PPi + 24 AMP + 48 H+ + Anteisoheptadecanoyllipoteichoic acid (n=24), linked, D-alanine substituted | cytosol | - | 1590_._361_._peg_._509 | -
rxn10311_c: anteisoheptadecanoyl-lipoteichoic acid synthesis (n=24), linked, N-acetylglucosamine substituted | 24 UDP-N-acetylglucosamine + Anteisoheptadecanoyllipoteichoic acid (n=24), linked, unsubstituted => 24 UDP + Anteisoheptadecanoyllipoteichoic acid (n=24), linked, N-acetyl-D-glucosamine | cytosol | 2.7.8.- | - | -
rxn05451_c: 12-methyl-tetra-decanoyl-ACP:[acyl-carrier-protein] transferase | CoA + 2 H+ + 12-methyl-tetra-decanoyl-ACP <=> fa4coa + ACP | cytosol | 2.3.1.0 | 1590_._361_._peg_._1543 | -
rxn05455_c: 12-methyl-tridecanoyl-ACP:[acyl-carrier-protein] transferase | CoA + 2 H+ + 12-methyl-tridecanoyl-ACP <=> fa1coa + ACP | cytosol | 2.3.1.0 | 1590_._361_._peg_._1543 | -
rxn05454_c: 15-methyl-hexa-decanoyl-ACP:[acyl-carrier-protein] transferase | CoA + 2 H+ + 15-methyl-hexa-decanoyl-ACP <=> fa11coa + ACP | cytosol | 2.3.1.0 | 1590_._361_._peg_._1543 | -
rxn05456_c: 14-methyl-pentadecanoyl-ACP:[acyl-carrier-protein] transferase | CoA + 2 H+ + 14-methyl-pentadecanoyl-ACP <=> fa6coa + ACP | cytosol | 2.3.1.0 | 1590_._361_._peg_._1543 | -
rxn05383_c: 3-methylbutanoyl-CoA:[acyl-carrier-protein] transferase | Isovaleryl-CoA + ACP <=> CoA + H+ + isovaleryl-ACP | cytosol | 2.3.1.0 | 1590_._361_._peg_._1543 | -
rxn05384_c: 3-methylbutanoyl-ACP:malonyl-[acyl-carrier-protein] C-acyltransferase (decarboxylating) | Malonyl-acyl-carrierprotein- + isovaleryl-ACP => CO2 + ACP + 5-methyl-3-oxo-hexanoyl-ACP | cytosol | 2.3.1.0 | (1590_._361_._peg_._1545 or 1590_._361_._peg_._193) and 1590_._361_._peg_._1541 | -
rxn05385_c: 5-methyl-3-oxo-hexanoyl-ACP:NADP+ oxidoreductase | NADPH + H+ + 5-methyl-3-oxo-hexanoyl-ACP => NADP + 5-methyl-3-hydroxy-hexanoyl-ACP | cytosol | 1.1.1.0 | - | -
rxn05386_c: 5-methyl-3-hydroxy-hexanoyl-ACP hydro-lyase | 5-methyl-3-hydroxy-hexanoyl-ACP => H2O + 5-methyl-trans-hex-2-enoyl-ACP | cytosol | 4.2.1.0 | - | -
rxn05439_c: 5-methyl-trans-hex-2-enoyl-ACP:NAD+ oxidoreductase (A-specific) | NADH + H+ + 5-methyl-trans-hex-2-enoyl-ACP => NAD + 5-methyl-hexanoyl-ACP | cytosol | 1.3.1.0 | 1590_._361_._peg_._1535 | -
rxn05388_c: 5-methyl-hexanoyl-ACP:malonyl-[acyl-carrier-protein] C-acyltransferase (decarboxylating) | Malonyl-acyl-carrierprotein- + 5-methyl-hexanoyl-ACP => CO2 + ACP + 7-methyl-3-oxo-octanoyl-ACP | cytosol | 2.3.1.0 | (1590_._361_._peg_._1545 or 1590_._361_._peg_._193) and 1590_._361_._peg_._1541 | -
rxn05389_c: 7-methyl-3-oxo-octanoyl-ACP:NADP+ oxidoreductase | NADPH + H+ + 7-methyl-3-oxo-octanoyl-ACP => NADP + 7-methyl-3-hydroxy-octanoyl-ACP | cytosol | 1.1.1.0 | - | -
rxn05390_c: 7-methyl-3-hydroxy-octanoyl-ACP hydro-lyase | 7-methyl-3-hydroxy-octanoyl-ACP => H2O + 7-methyl-trans-oct-2-enoyl-ACP | cytosol | 4.2.1.0 | - | -
rxn05440_c: 7-methyl-trans-oct-2-enoyl-ACP:NAD+ oxidoreductase (A-specific) | NADH + H+ + 7-methyl-trans-oct-2-enoyl-ACP => NAD + 7-methyl-octanoyl-ACP | cytosol | 1.3.1.0 | 1590_._361_._peg_._1535 | -
rxn05392_c: 7-methyl-octanoyl-ACP:malonyl-[acyl-carrier-protein] C-acyltransferase (decarboxylating) | Malonyl-acyl-carrierprotein- + 7-methyl-octanoyl-ACP => CO2 + ACP + 9-methyl-3-oxo-decanoyl-ACP | cytosol | 2.3.1.0 | (1590_._361_._peg_._1545 or 1590_._361_._peg_._193) and 1590_._361_._peg_._1541 | -
rxn05393_c: 9-methyl-3-oxo-decanoyl-ACP:NADP+ oxidoreductase | NADPH + H+ + 9-methyl-3-oxo-decanoyl-ACP => NADP + 9-methyl-3-hydroxy-decanoyl-ACP | cytosol | 1.1.1.0 | - | -
rxn05394_c: 9-methyl-3-hydroxy-decanoyl-ACP hydro-lyase | 9-methyl-3-hydroxy-decanoyl-ACP => H2O + 9-methyl-trans-dec-2-enoyl-ACP | cytosol | 4.2.1.0 | - | -
rxn05441_c: 9-methyl-trans-dec-2-enoyl-ACP:NAD+ oxidoreductase (A-specific) | NADH + H+ + 9-methyl-trans-dec-2-enoyl-ACP => NAD + 9-methyl-decanoyl-ACP | cytosol | 1.3.1.0 | 1590_._361_._peg_._1535 | -
rxn05396_c: 9-methyl-decanoyl-ACP:malonyl-[acyl-carrier-protein] C-acyltransferase (decarboxylating) | Malonyl-acyl-carrierprotein- + 9-methyl-decanoyl-ACP => CO2 + ACP + 11-methyl-3-oxo-dodecanoyl-ACP | cytosol | 2.3.1.0 | (1590_._361_._peg_._1545 or 1590_._361_._peg_._193) and 1590_._361_._peg_._1541 | -
rxn05397_c: 11-methyl-3-oxo-dodecanoyl-ACP:NADP+ oxidoreductase | NADPH + H+ + 11-methyl-3-oxo-dodecanoyl-ACP => NADP + 11-methyl-3-hydroxy-dodecanoyl-ACP | cytosol | 1.1.1.0 | - | -
rxn05398_c: 11-methyl-3-hydroxy-dodecanoyl-ACP hydro-lyase | 11-methyl-3-hydroxy-dodecanoyl-ACP => H2O + 11-methyl-trans-dodec-2-enoyl-ACP | cytosol | 4.2.1.0 | - | -
rxn05442_c: 11-methyl-trans-dodec-2-enoyl-ACP:NAD+ oxidoreductase (A-specific) | NADH + H+ + 11-methyl-trans-dodec-2-enoyl-ACP => NAD + 11-methyl-dodecanoyl-ACP | cytosol | 1.3.1.0 | 1590_._361_._peg_._1535 | -
rxn05400_c: 11-methyl-dodecanoyl-ACP:malonyl-[acyl-carrier-protein] C-acyltransferase (decarboxylating) | Malonyl-acyl-carrierprotein- + 11-methyl-dodecanoyl-ACP => CO2 + ACP + 13-methyl-3-oxo-tetra-decanoyl-ACP | cytosol | 2.3.1.0 | (1590_._361_._peg_._1545 or 1590_._361_._peg_._193) and 1590_._361_._peg_._1541 | -
rxn05401_c: 13-methyl-3-oxo-tetra-decanoyl-ACP:NADP+ oxidoreductase | NADPH + H+ + 13-methyl-3-oxo-tetra-decanoyl-ACP => NADP + 13-methyl-3-hydroxy-tetra-decanoyl-ACP | cytosol | 1.1.1.0 | - | -
rxn05402_c: 13-methyl-3-hydroxy-tetra-decanoyl-ACP hydro-lyase | 13-methyl-3-hydroxy-tetra-decanoyl-ACP => H2O + 13-methyl-trans-tetra-dec-2-enoyl-ACP | cytosol | 4.2.1.0 | - | -
rxn05443_c: 13-methyl-trans-tetra-dec-2-enoyl-ACP:NAD+ oxidoreductase (A-specific) | NADH + H+ + 13-methyl-trans-tetra-dec-2-enoyl-ACP => NAD + 13-methyl-tetra-decanoyl-ACP | cytosol | 1.3.1.0 | 1590_._361_._peg_._1535 | -
rxn05404_c: 13-methyl-tetra-decanoyl-ACP:malonyl-[acyl-carrier-protein] C-acyltransferase (decarboxylating) | Malonyl-acyl-carrierprotein- + 13-methyl-tetra-decanoyl-ACP => CO2 + ACP + 15-methyl-3-oxo-hexa-decanoyl-ACP | cytosol | 2.3.1.0 | (1590_._361_._peg_._1545 or 1590_._361_._peg_._193) and 1590_._361_._peg_._1541 | -
rxn05405_c: 15-methyl-3-oxo-hexa-decanoyl-ACP:NADP+ oxidoreductase | NADPH + H+ + 15-methyl-3-oxo-hexa-decanoyl-ACP => NADP + 15-methyl-3-hydroxy-hexa-decanoyl-ACP | cytosol | 1.1.1.0 | - | -
rxn05406_c: 15-methyl-3-hydroxy-hexa-decanoyl-ACP hydro-lyase | 15-methyl-3-hydroxy-hexa-decanoyl-ACP => H2O + 15-methyl-trans-hexa-dec-2-enoyl-ACP | cytosol | 4.2.1.0 | - | -
rxn05444_c: 15-methyl-trans-hexa-dec-2-enoyl-ACP:NAD+ oxidoreductase (A-specific) | NADH + H+ + 15-methyl-trans-hexa-dec-2-enoyl-ACP => NAD + 15-methyl-hexa-decanoyl-ACP | cytosol | 1.3.1.0 | 1590_._361_._peg_._1535 | -
rxn05360_c: 4-methyl-3-oxo-hexanoyl-ACP:NADP+ oxidoreductase | NADPH + H+ + 4-methyl-3-oxo-hexanoyl-ACP => NADP + 4-methyl-3-hydroxy-hexanoyl-ACP | cytosol | 1.1.1.0 | - | -
rxn05361_c: 4-methyl-3-hydroxy-hexanoyl-ACP hydro-lyase | 4-methyl-3-hydroxy-hexanoyl-ACP => H2O + 4-methyl-trans-hex-2-enoyl-ACP | cytosol | 4.2.1.0 | - | -
rxn05433_c: 4-methyl-trans-hex-2-enoyl-ACP:NAD+ oxidoreductase (A-specific) | NADH + H+ + 4-methyl-trans-hex-2-enoyl-ACP => NAD + 4-methyl-hexanoyl-ACP | cytosol | 1.3.1.0 | 1590_._361_._peg_._1535 | -
rxn05363_c: 4-methyl-hexanoyl-ACP:malonyl-[acyl-carrier-protein] C-acyltransferase (decarboxylating) | Malonyl-acyl-carrierprotein- + 4-methyl-hexanoyl-ACP => CO2 + ACP + 6-methyl-3-oxo-octanoyl-ACP | cytosol | 2.3.1.0 | (1590_._361_._peg_._1545 or 1590_._361_._peg_._193) and 1590_._361_._peg_._1541 | -
rxn05364_c: 6-methyl-3-oxo-octanoyl-ACP:NADP+ oxidoreductase | NADPH + H+ + 6-methyl-3-oxo-octanoyl-ACP => NADP + 6-methyl-3-hydroxy-octanoyl-ACP | cytosol | 1.1.1.0 | - | -
rxn05365_c: 6-methyl-3-hydroxy-octanoyl-ACP hydro-lyase | 6-methyl-3-hydroxy-octanoyl-ACP => H2O + 6-methyl-trans-oct-2-enoyl-ACP | cytosol | 4.2.1.0 | - | -
rxn05434_c: 6-methyl-trans-oct-2-enoyl-ACP:NAD+ oxidoreductase (A-specific) | NADH + H+ + 6-methyl-trans-oct-2-enoyl-ACP => NAD + 6-methyl-octanoyl-ACP | cytosol | 1.3.1.0 | 1590_._361_._peg_._1535 | -
rxn05367_c: 6-methyl-octanoyl-ACP:malonyl-[acyl-carrier-protein] C-acyltransferase (decarboxylating) | Malonyl-acyl-carrierprotein- + 6-methyl-octanoyl-ACP => CO2 + ACP + 8-methyl-3-oxo-decanoyl-ACP | cytosol | 2.3.1.0 | (1590_._361_._peg_._1545 or 1590_._361_._peg_._193) and 1590_._361_._peg_._1541 | -
rxn05368_c: 8-methyl-3-oxo-decanoyl-ACP:NADP+ oxidoreductase | NADPH + H+ + 8-methyl-3-oxo-decanoyl-ACP => NADP + 8-methyl-3-hydroxy-decanoyl-ACP | cytosol | 1.1.1.0 | - | -
rxn05369_c: 8-methyl-3-hydroxy-decanoyl-ACP hydro-lyase | 8-methyl-3-hydroxy-decanoyl-ACP => H2O + 8-methyl-trans-dec-2-enoyl-ACP | cytosol | 4.2.1.0 | - | -
rxn05435_c: 8-methyl-trans-dec-2-enoyl-ACP:NAD+ oxidoreductase (A-specific) | NADH + H+ + 8-methyl-trans-dec-2-enoyl-ACP => NAD + 8-methyl-decanoyl-ACP | cytosol | 1.3.1.0 | 1590_._361_._peg_._1535 | -
rxn05371_c: 8-methyl-decanoyl-ACP:malonyl-[acyl-carrier-protein] C-acyltransferase (decarboxylating) | Malonyl-acyl-carrierprotein- + 8-methyl-decanoyl-ACP => CO2 + ACP + 10-methyl-3-oxo-dodecanoyl-ACP | cytosol | 2.3.1.0 | (1590_._361_._peg_._1545 or 1590_._361_._peg_._193) and 1590_._361_._peg_._1541 | -
rxn05372_c: 10-methyl-3-oxo-dodecanoyl-ACP:NADP+ oxidoreductase | NADPH + H+ + 10-methyl-3-oxo-dodecanoyl-ACP => NADP + 10-methyl-3-hydroxy-dodecanoyl-ACP | cytosol | 1.1.1.0 | - | -
rxn05373_c: 10-methyl-3-hydroxy-dodecanoyl-ACP hydro-lyase | 10-methyl-3-hydroxy-dodecanoyl-ACP => H2O + 10-methyl-trans-dodec-2-enoyl-ACP | cytosol | 4.2.1.0 | - | -
rxn05436_c: 10-methyl-trans-dodec-2-enoyl-ACP:NAD+ oxidoreductase (A-specific) | NADH + H+ + 10-methyl-trans-dodec-2-enoyl-ACP => NAD + 10-methyl-dodecanoyl-ACP | cytosol | 1.3.1.0 | 1590_._361_._peg_._1535 | -